AGORA2 Escherichia coli 95 0183: Purine catabolism
Organism: Escherichia coli 95 0183
17 reactions and 25 genes.

reaction | equation | compartment | EC | gene rule | PMID
5AIZCDC: 5aizc decarboxylase | 5-amino-1-(5-phospho-D-ribosyl)imidazole-4-carboxylate + proton → 5-amino-1-(5-phospho-D-ribosyl)imidazole + Carbon dioxide | cytosol | 4.1.1.21 | (EC950183_RS21595 and EC950183_RS21600) or EC950183_RS21600 or EC950183_RS21595 | -
5HISAH: 5-Hydroxyisourate amidohydrolase | 5-Hydroxyisourate + Water ⇌ 5-Hydroxy-2-oxo-4-ureido-2,5-dihydro-1H-imidazole-5-carboxylate + proton | cytosol | - | EC950183_RS18025 or WP_000126564.1 | -
ADA: Adenosine Deaminase | Adenosine + Water + proton → Inosine + Ammonium | cytosol | 3.5.4.4 | WP_000567512.1 or EC950183_RS14905 | -
PUNP5: Purine-Nucleoside Phosphorylase (Inosine) | Inosine + hydrogenphosphate ⇌ Hypoxanthine + alpha-D-Ribose 1-phosphate | cytosol | 2.4.2.1, 2.4.2.15 | EC950183_RS24500 or WP_000224877.1 | -
PUNP6: Purine-Nucleoside Phosphorylase (Deoxyinosine) | Deoxyinosine + hydrogenphosphate ⇌ 2-Deoxy-D-ribose 1-phosphate + Hypoxanthine | cytosol | 2.4.2.1, 2.4.2.4 | EC950183_RS24500 or WP_000224877.1 | -
PUNP2: Purine-Nucleoside Phosphorylase (Deoxyadenosine) | 2-deoxyadenosine + hydrogenphosphate ⇌ 2-Deoxy-D-ribose 1-phosphate + Adenine | cytosol | 2.4.2.1 | EC950183_RS24500 or WP_000224877.1 | -
PUNP4: Purine-Nucleoside Phosphorylase (Deoxyguanosine) | Deoxyguanosine + hydrogenphosphate ⇌ 2-Deoxy-D-ribose 1-phosphate + Guanine | cytosol | 2.4.2.1, 2.4.2.4 | EC950183_RS24500 or WP_000224877.1 | -
GUAD: Guanine Deaminase | Guanine + Water + proton → Ammonium + Xanthine | cytosol | 3.5.4.3 | (EC950183_RS07950 or WP_010917852.1) or (EC950183_RS14905 or WP_000567512.1) | -
XPPTr: Xanthine phosphoribosyltransferase, reversible | Diphosphate + Xanthosine 5-phosphate ⇌ 5-Phospho-alpha-D-ribose 1-diphosphate + Xanthine | cytosol | 2.4.2.22, 2.4.2.8 | EC950183_RS23815 or EC950183_RS23125 or WP_001291990.1 | -
r0502: Xanthine:NAD+ Oxidoreductase | Water + Nicotinamide adenine dinucleotide + Xanthine → proton + Nicotinamide adenine dinucleotide - reduced + Urate | cytosol | 1.17.1.4 | EC950183_RS22870 or (EC950183_RS08025 and EC950183_RS08020 and EC950183_RS08030) | -
PUNP3: Purine-Nucleoside Phosphorylase (Guanosine) | Guanosine + hydrogenphosphate ⇌ Guanine + alpha-D-Ribose 1-phosphate | cytosol | 2.4.2.1, 2.4.2.15 | EC950183_RS24500 or WP_000224877.1 | -
PNSDOPRT: Purine nucleoside:orthophosphate ribosyltransferase | Nebularine + hydrogenphosphate ⇌ Purine + alpha-D-Ribose 1-phosphate | cytosol | - | WP_000224877.1 | -
ADNUC: adenosine hydrolase | Adenosine + Water → Adenine + D-ribose | cytosol | 3.2.2.8 | EC950183_RS11465 or EC950183_RS24280 | -
ALLTN: allantoinase | Allantoin + Water → allantoate + proton | cytosol | 3.5.2.5 | EC950183_RS0125970 or WP_000263694.1 or WP_000006883.1 or EC950183_RS32330 | -
NTD11: 5-Nucleotidase (IMP) | Water + IMP → Inosine + hydrogenphosphate | cytosol | 3.1.3.5, 3.1.3.99 | EC950183_RS21850 | -
URDGLYCD: ureidoglycolate dehydrogenase | Nicotinamide adenine dinucleotide + (-)-Ureidoglycolate → proton + Nicotinamide adenine dinucleotide - reduced + Oxalureate | cytosol | 1.1.1.154 | EC950183_RS21625 or EC950183_RS21625 | -
URDGLYCR: (S)-urdglyc[c]:nad[c]P+ oxidoreductase | Nicotinamide adenine dinucleotide phosphate + (-)-Ureidoglycolate ⇌ proton + Nicotinamide adenine dinucleotide phosphate - reduced + Oxalureate | cytosol | 1.1.1.154 | EC950183_RS21625 or EC950183_RS21625 | -